Pathway: Lysine degradation - Francisella tularensis subsp. tularensis WY96-3418
KEGG pathway ftw00310
Organism: Francisella tularensis subsp. tularensis WY96-3418 (Prokaryotes > Bacteria > other Gammaproteobacteria > Francisella)
The steps and any description are KEGG's general ones. This genome's genes are matched to them by orthology.
Class: Metabolism > Amino acid metabolism

## Reactions
  L-2-Aminoadipate 6-semialdehyde <=> L-2-Aminoadipate (R13037). Catalysed by L-aminoadipate-semialdehyde dehydrogenase: FTW_0988.
  [Dihydrolipoyllysine-residue succinyltransferase] S-glutaryldihydrolipoyllysine => Glutaryl-CoA. Glutaryl-CoA + Enzyme N6-(dihydrolipoyl)lysine <=> CoA + [Dihydrolipoyllysine-residue succinyltransferase] S-glutaryldihydrolipoyllysine (R02571, EC 2.3.1.61). Catalysed by 2-oxoglutarate dehydrogenase E2 component (dihydrolipoamide succinyltransferase): sucB (FTW_0153).
  Enzyme N6-(dihydrolipoyl)lysine => Enzyme N6-(lipoyl)lysine. Enzyme N6-(dihydrolipoyl)lysine + NAD+ <=> Enzyme N6-(lipoyl)lysine + NADH + H+ (R07618, EC 1.8.1.4). Catalysed by dihydrolipoyl dehydrogenase: lpdA (FTW_0810).
  L-Lysine => Cadaverine. L-Lysine <=> Cadaverine + CO2 (R00462, EC 4.1.1.18). Catalysed by lysine decarboxylase: cadA (FTW_1667).
